Model Exported from COBRA Toolbox (emilpaulitz/PCM): chlorophyll degradation
Organism: an organism or community that the file does not name
5 reactions and 3 genes.

1. R11228, EC 1.14.15.17
   H2O, water + Epoxypheophorbide a <=> Red chlorophyll catabolite  (chloroplast)
   Genes: none (spontaneous)

2. primary fluorescent chlorophyll catabolite:ferredoxin oxidoreductase, EC 1.3.7.12
   2 Oxidized ferredoxin + Primary fluorescent chlorophyll catabolite <=> 2 H+, proton + 2 Reduced ferredoxin + Red chlorophyll catabolite  (chloroplast)
   Genes: At4g37000

3. pheophorbide-a,ferredoxin:oxygen oxidoreductase (biladiene-forming), EC 1.14.15.17
   O2, oxygen + 2 H+, proton + 2 Reduced ferredoxin + Pheophorbide a => 2 Oxidized ferredoxin + Red chlorophyll catabolite  (chloroplast)
   Genes: At3g44880
   Note: Imported from aragem model, gpr from Uniprot

4. chlorophyllide magnesium-lyase (pheophorbide-forming), EC 4.99.1.10
   4 H+, proton + Chlorophyllide a <=> Magnesium_cation + Pheophorbide a  (chloroplast)
   Genes: At4g11910

5. Transport of primary fluorescent chlorophyll catabolite to rest of the cell
   Primary fluorescent chlorophyll catabolite [chloroplast] => Primary fluorescent chlorophyll catabolite [cytosol]

Genes: At3g44880, At4g11910, At4g37000